A KEGG organism pathway
Organism: Chlamydia psittaci M56 (Prokaryotes > Bacteria > Chlamydiota > Chlamydia)
The steps and any description are KEGG's general ones. This genome's genes are matched to them by orthology.

Reaction sequence 1
(1) L-Glutamate => L-Glutamyl-tRNA(Glu). tRNA(Glu) + L-Glutamate + ATP <=> L-Glutamyl-tRNA(Glu) + Diphosphate + AMP (R05578, EC 6.1.1.17). Catalysed by glutamyl-tRNA synthetase: gltX (B602_0206).
(2) L-Glutamyl-tRNA(Glu) => (S)-4-Amino-5-oxopentanoate. L-Glutamyl-tRNA(Glu) + NADPH + H+ <=> (S)-4-Amino-5-oxopentanoate + tRNA(Glu) + NADP+ (R04109, EC 1.2.1.70). Catalysed by glutamyl-tRNA reductase: B602_0033.
(3) (S)-4-Amino-5-oxopentanoate => 5-Aminolevulinate. 5-Aminolevulinate <=> (S)-4-Amino-5-oxopentanoate (R02272, EC 5.4.3.8). Catalysed by glutamate-1-semialdehyde 2,1-aminomutase: B602_0683.
(4) 5-Aminolevulinate => Porphobilinogen. 2 5-Aminolevulinate <=> Porphobilinogen + 2 H2O (R00036, EC 4.2.1.24). Catalysed by porphobilinogen synthase: hemB (B602_0001).
(5) Porphobilinogen => Hydroxymethylbilane. 4 Porphobilinogen + H2O <=> Hydroxymethylbilane + 4 Ammonia (R00084, EC 2.5.1.61). Catalysed by hydroxymethylbilane synthase: B602_0370.
(6) Hydroxymethylbilane => Uroporphyrinogen III. Hydroxymethylbilane <=> Uroporphyrinogen III + H2O (R03165, EC 4.2.1.75). Catalysed by uroporphyrinogen-III synthase: hemD (B602_0252).
(7) Uroporphyrinogen III => Coproporphyrinogen III. Uroporphyrinogen III <=> Coproporphyrinogen III + 4 CO2 (R03197, EC 4.1.1.37). Catalysed by uroporphyrinogen decarboxylase: B602_0935.
(8) Coproporphyrinogen III => Protoporphyrinogen IX. Coproporphyrinogen III + 2 S-Adenosyl-L-methionine <=> Protoporphyrinogen IX + 2 CO2 + 2 L-Methionine + 2 5'-Deoxyadenosine (R06895, EC 1.3.98.3). Catalysed by oxygen-independent coproporphyrinogen III oxidase: hemN (B602_0936).
(9) Protoporphyrinogen IX => Protoporphyrin. Protoporphyrinogen IX + 3 Oxygen <=> Protoporphyrin + 3 Hydrogen peroxide (R03222, EC 1.3.3.4). Catalysed by protoporphyrinogen/coproporphyrinogen III oxidase: hemG (B602_0937).
(10) Protoporphyrin => Heme. Protoporphyrin + Fe2+ <=> Heme + 2 H+ (R00310, EC 4.98.1.1). Catalysed by protoporphyrin/coproporphyrin ferrochelatase: hemH (B602_0152).

Reaction sequence 2 (genes listed for only part of it)
(1) L-Glutamyl-tRNA(Glu) => (S)-4-Amino-5-oxopentanoate. Reaction R04109 (B602_0033), as in step 2 of reaction sequence 1.
(2) (S)-4-Amino-5-oxopentanoate => 5-Aminolevulinate. Reaction R02272 (B602_0683), as in step 3 of reaction sequence 1.
(3) 5-Aminolevulinate => Porphobilinogen. Reaction R00036 (hemB), as in step 4 of reaction sequence 1.
(4) Porphobilinogen => Hydroxymethylbilane. Reaction R00084 (B602_0370), as in step 5 of reaction sequence 1.
(5) Hydroxymethylbilane => Uroporphyrinogen III. Reaction R03165 (hemD), as in step 6 of reaction sequence 1.
(6) Uroporphyrinogen III => Coproporphyrinogen III. Reaction R03197 (B602_0935), as in step 7 of reaction sequence 1.
(7) Coproporphyrinogen III => Coproporphyrin III. Coproporphyrinogen III + 3 Oxygen <=> Coproporphyrin III + 3 Hydrogen peroxide (R04178, EC 1.3.3.15). Catalysed by protoporphyrinogen/coproporphyrinogen III oxidase: hemG.
(8) Coproporphyrin III => Fe-coproporphyrin III. Fe-coproporphyrin III + 2 H+ <=> Coproporphyrin III + Fe2+ (R11329, EC 4.99.1.9). Catalysed by protoporphyrin/coproporphyrin ferrochelatase: hemH.
(9) Fe-coproporphyrin III => Heme. Reaction R11522. No gene is listed for this step.

Further reactions
* Uroporphyrinogen I => Coproporphyrinogen I. Uroporphyrinogen I <=> Coproporphyrinogen I + 4 CO2 (R04972, EC 4.1.1.37). Catalysed by uroporphyrinogen decarboxylase: B602_0935.

Name of this pathway: Porphyrin metabolism - Chlamydia psittaci M56
KEGG pathway cpsm00860
Class: Metabolism > Metabolism of cofactors and vitamins

Porphyrins are a group of chemical compounds with the backbone ring structure consisting of four linked pyrrole units. Metal complexes of porphyrins, as well as those of corrinoids with the one-carbon shorter ring structure, play important biological roles. They include iron-containing heme, magnesium-containing chlorophyll, nickel-containing coenzyme F430 and cobalt-containing cobamide (such as vitamin B12 coenzyme) as shown in this map.

Modules complete in this genome
* Heme biosynthesis, plants and bacteria, glutamate => heme (M00121)
